One subsystem of model_alt (HerbertYao/algal-pcFBA), a genome-scale metabolic model of Chlamydomonas reinhardtii: 244 reactions and 44 genes (part 2 of 4).

reaction | equation | compartment | EC | gene rule | PMID
1,2-diacyl-sn-glycerol acylhydrolase (18:0/18:1(9Z)) | 1,2-Diacyl-sn-glycerol (1-octadecanoyl,2-(9Z)-octadecenoyl, 18:0/18:1(9Z)) + H2O + 4.2735 enzyme_DAGAH1801819Z → H+ + 1-monoacylglycerol (18:0) + octadecenoate (18:1(9Z)) + 4.2735 enzyme_DAGAH1801819Z_rev | cytosol | - | Cre01.g002400.t1.1 [Cre01.g002400] or Cre03.g144524.t1.1 [Cre03.g144524] or Cre14.g611552.t1.1 [Cre14.g611552] or Cre14.g615550.t1.1 [Cre14.g615550] or Cre09.g391986.t1.1 [Cre09.g391986] or Cre03.g193500.t1.2 [Cre03.g193500] or Cre05.g234801.t1.1 [Cre05.g234801] or Cre06.g275150.t1.2 [Cre06.g275150] or Cre07.g325150.t1.1 [Cre07.g325150] or Cre12.g541352.t1.1 [Cre12.g541352] or Cre12.g498750.t1.1 [Cre12.g498750] or Cre17.g698600.t1.1 [Cre17.g698600] or Cre17.g699100.t1.1 [Cre17.g699100] or Cre07.g322900.t1.1 [Cre07.g322900] | -
1-acylglycerol acylhydrolase (18:0) | H2O + 1-monoacylglycerol (18:0) + 4.2735 enzyme_MAGAH180 → Glycerol + H+ + octadecanoate (n-C18:0) + 4.2735 enzyme_MAGAH180_rev | cytosol | - | Cre01.g028250.t1.2 [Cre01.g028250] or Cre01.g038900.t1.1 [Cre01.g038900] | -
long-chain acyl-CoA synthetase (18:0) | ATP + CoA + octadecanoate (n-C18:0) + 4.2735 enzyme_FACOAL180 → AMP + octadecanoyl-coa + Diphosphate + 4.2735 enzyme_FACOAL180_rev | cytosol | 6.2.1.3 | Cre12.g507400.t1.2 [Cre12.g507400] or Cre13.g566650.t1.2 [Cre13.g566650] or Cre03.g182050.t1.2 [Cre03.g182050] or Cre03.g211745.t1.1 [Cre03.g211745] or Cre13.g586000.t1.2 [Cre13.g586000] or Cre12.g500715.t1.2 [Cre12.g500715] | -
acyl-CoA: diacylglycerol acyltransferase (18:0) | 1,2-Diacyl-sn-glycerol (1,2-di-(11Z)-octadecenoyl, 18:1(11Z)/18:1(11Z)) + octadecanoyl-coa + 4.2735 enzyme_ACOADAGAT18111Z18111Z180 → CoA + Triacylglycerol (18:1(11Z)/18:1(11Z)/18:0) + 4.2735 enzyme_ACOADAGAT18111Z18111Z180_rev | cytosol | - | Cre01.g045903.t1.1 [Cre01.g045903] or Cre12.g557750.t1.1 [Cre12.g557750] or Cre03.g205050.t1.2 [Cre03.g205050] or Cre09.g386912.t1.1 [Cre09.g386912] or Cre06.g299050.t1.2 [Cre06.g299050] or Cre02.g079050.t1.1 [Cre02.g079050] | -
triacylglycerol acylhydrolase (18:1(11Z)/18:1(11Z)/18:0) | H2O + Triacylglycerol (18:1(11Z)/18:1(11Z)/18:0) + 4.2735 enzyme_TAGAH18111Z18111Z180 → 1,2-Diacyl-sn-glycerol (1,2-di-(11Z)-octadecenoyl, 18:1(11Z)/18:1(11Z)) + H+ + octadecanoate (n-C18:0) + 4.2735 enzyme_TAGAH18111Z18111Z180_rev | cytosol | - | Cre01.g002400.t1.1 [Cre01.g002400] or Cre03.g144524.t1.1 [Cre03.g144524] or Cre14.g611552.t1.1 [Cre14.g611552] or Cre14.g615550.t1.1 [Cre14.g615550] or Cre09.g391986.t1.1 [Cre09.g391986] or Cre03.g193500.t1.2 [Cre03.g193500] or Cre05.g234801.t1.1 [Cre05.g234801] or Cre06.g275150.t1.2 [Cre06.g275150] or Cre07.g325150.t1.1 [Cre07.g325150] or Cre12.g541352.t1.1 [Cre12.g541352] or Cre12.g498750.t1.1 [Cre12.g498750] or Cre17.g698600.t1.1 [Cre17.g698600] or Cre17.g699100.t1.1 [Cre17.g699100] or Cre07.g322900.t1.1 [Cre07.g322900] | -
acyl-CoA: diacylglycerol acyltransferase (16:0) | 1,2-Diacyl-sn-glycerol (1,2-di-(11Z)-octadecenoyl, 18:1(11Z)/18:1(11Z)) + Palmitoyl-CoA (n-C16:0CoA) + 4.2735 enzyme_ACOADAGAT18111Z18111Z160 → CoA + Triacylglycerol (18:1(11Z)/18:1(11Z)/16:0) + 4.2735 enzyme_ACOADAGAT18111Z18111Z160_rev | cytosol | - | Cre01.g045903.t1.1 [Cre01.g045903] or Cre12.g557750.t1.1 [Cre12.g557750] or Cre03.g205050.t1.2 [Cre03.g205050] or Cre09.g386912.t1.1 [Cre09.g386912] or Cre06.g299050.t1.2 [Cre06.g299050] or Cre02.g079050.t1.1 [Cre02.g079050] | -
triacylglycerol acylhydrolase (18:1(11Z)/18:1(11Z)/16:0) | H2O + Triacylglycerol (18:1(11Z)/18:1(11Z)/16:0) + 4.2735 enzyme_TAGAH18111Z18111Z160 → 1,2-Diacyl-sn-glycerol (1,2-di-(11Z)-octadecenoyl, 18:1(11Z)/18:1(11Z)) + H+ + Hexadecanoate (n-C16:0) + 4.2735 enzyme_TAGAH18111Z18111Z160_rev | cytosol | - | Cre01.g002400.t1.1 [Cre01.g002400] or Cre03.g144524.t1.1 [Cre03.g144524] or Cre14.g611552.t1.1 [Cre14.g611552] or Cre14.g615550.t1.1 [Cre14.g615550] or Cre09.g391986.t1.1 [Cre09.g391986] or Cre03.g193500.t1.2 [Cre03.g193500] or Cre05.g234801.t1.1 [Cre05.g234801] or Cre06.g275150.t1.2 [Cre06.g275150] or Cre07.g325150.t1.1 [Cre07.g325150] or Cre12.g541352.t1.1 [Cre12.g541352] or Cre12.g498750.t1.1 [Cre12.g498750] or Cre17.g698600.t1.1 [Cre17.g698600] or Cre17.g699100.t1.1 [Cre17.g699100] or Cre07.g322900.t1.1 [Cre07.g322900] | -
acyl-CoA: diacylglycerol acyltransferase (18:1(11Z)) | 1,2-Diacyl-sn-glycerol (1,2-di-(11Z)-octadecenoyl, 18:1(11Z)/18:1(11Z)) + (11Z)-octadecenoyl-coa + 4.2735 enzyme_ACOADAGAT18111Z18111Z18111Z → CoA + Triacylglycerol (18:1(11Z)/18:1(11Z)/18:1(11Z)) + 4.2735 enzyme_ACOADAGAT18111Z18111Z18111Z_rev | cytosol | - | Cre01.g045903.t1.1 [Cre01.g045903] or Cre12.g557750.t1.1 [Cre12.g557750] or Cre03.g205050.t1.2 [Cre03.g205050] or Cre09.g386912.t1.1 [Cre09.g386912] or Cre06.g299050.t1.2 [Cre06.g299050] or Cre02.g079050.t1.1 [Cre02.g079050] | -
triacylglycerol acylhydrolase (18:1(11Z)/18:1(11Z)/18:1(11Z)) | H2O + Triacylglycerol (18:1(11Z)/18:1(11Z)/18:1(11Z)) + 4.2735 enzyme_TAGAH18111Z18111Z18111Z → 1,2-Diacyl-sn-glycerol (1,2-di-(11Z)-octadecenoyl, 18:1(11Z)/18:1(11Z)) + H+ + octadecenoate (18:1(11Z)) + 4.2735 enzyme_TAGAH18111Z18111Z18111Z_rev | cytosol | - | Cre01.g002400.t1.1 [Cre01.g002400] or Cre03.g144524.t1.1 [Cre03.g144524] or Cre14.g611552.t1.1 [Cre14.g611552] or Cre14.g615550.t1.1 [Cre14.g615550] or Cre09.g391986.t1.1 [Cre09.g391986] or Cre03.g193500.t1.2 [Cre03.g193500] or Cre05.g234801.t1.1 [Cre05.g234801] or Cre06.g275150.t1.2 [Cre06.g275150] or Cre07.g325150.t1.1 [Cre07.g325150] or Cre12.g541352.t1.1 [Cre12.g541352] or Cre12.g498750.t1.1 [Cre12.g498750] or Cre17.g698600.t1.1 [Cre17.g698600] or Cre17.g699100.t1.1 [Cre17.g699100] or Cre07.g322900.t1.1 [Cre07.g322900] | -
acyl-CoA: diacylglycerol acyltransferase (18:1(9Z)) | 1,2-Diacyl-sn-glycerol (1,2-di-(11Z)-octadecenoyl, 18:1(11Z)/18:1(11Z)) + (9Z)-octadecenoyl-coa + 4.2735 enzyme_ACOADAGAT18111Z18111Z1819Z → CoA + Triacylglycerol (18:1(11Z)/18:1(11Z)/18:1(9Z)) + 4.2735 enzyme_ACOADAGAT18111Z18111Z1819Z_rev | cytosol | - | Cre01.g045903.t1.1 [Cre01.g045903] or Cre12.g557750.t1.1 [Cre12.g557750] or Cre03.g205050.t1.2 [Cre03.g205050] or Cre09.g386912.t1.1 [Cre09.g386912] or Cre06.g299050.t1.2 [Cre06.g299050] or Cre02.g079050.t1.1 [Cre02.g079050] | -
triacylglycerol acylhydrolase (18:1(11Z)/18:1(11Z)/18:1(9Z)) | H2O + Triacylglycerol (18:1(11Z)/18:1(11Z)/18:1(9Z)) + 4.2735 enzyme_TAGAH18111Z18111Z1819Z → 1,2-Diacyl-sn-glycerol (1,2-di-(11Z)-octadecenoyl, 18:1(11Z)/18:1(11Z)) + H+ + octadecenoate (18:1(9Z)) + 4.2735 enzyme_TAGAH18111Z18111Z1819Z_rev | cytosol | - | Cre01.g002400.t1.1 [Cre01.g002400] or Cre03.g144524.t1.1 [Cre03.g144524] or Cre14.g611552.t1.1 [Cre14.g611552] or Cre14.g615550.t1.1 [Cre14.g615550] or Cre09.g391986.t1.1 [Cre09.g391986] or Cre03.g193500.t1.2 [Cre03.g193500] or Cre05.g234801.t1.1 [Cre05.g234801] or Cre06.g275150.t1.2 [Cre06.g275150] or Cre07.g325150.t1.1 [Cre07.g325150] or Cre12.g541352.t1.1 [Cre12.g541352] or Cre12.g498750.t1.1 [Cre12.g498750] or Cre17.g698600.t1.1 [Cre17.g698600] or Cre17.g699100.t1.1 [Cre17.g699100] or Cre07.g322900.t1.1 [Cre07.g322900] | -
acyl-CoA: diacylglycerol acyltransferase (18:3(5Z,9Z,12Z)) | 1,2-Diacyl-sn-glycerol (1,2-di-(11Z)-octadecenoyl, 18:1(11Z)/18:1(11Z)) + pinolenyl-coa + 4.2735 enzyme_ACOADAGAT18111Z18111Z1835Z9Z12Z → CoA + Triacylglycerol (18:1(11Z)/18:1(11Z)/18:3(5Z,9Z,12Z)) + 4.2735 enzyme_ACOADAGAT18111Z18111Z1835Z9Z12Z_rev | cytosol | - | Cre01.g045903.t1.1 [Cre01.g045903] or Cre12.g557750.t1.1 [Cre12.g557750] or Cre03.g205050.t1.2 [Cre03.g205050] or Cre09.g386912.t1.1 [Cre09.g386912] or Cre06.g299050.t1.2 [Cre06.g299050] or Cre02.g079050.t1.1 [Cre02.g079050] | -
triacylglycerol acylhydrolase (18:1(11Z)/18:1(11Z)/18:3(5Z,9Z,12Z)) | H2O + Triacylglycerol (18:1(11Z)/18:1(11Z)/18:3(5Z,9Z,12Z)) + 4.2735 enzyme_TAGAH18111Z18111Z1835Z9Z12Z → 1,2-Diacyl-sn-glycerol (1,2-di-(11Z)-octadecenoyl, 18:1(11Z)/18:1(11Z)) + H+ + pinolenic acid (18:3(5Z,9Z,12Z)) + 4.2735 enzyme_TAGAH18111Z18111Z1835Z9Z12Z_rev | cytosol | - | Cre01.g002400.t1.1 [Cre01.g002400] or Cre03.g144524.t1.1 [Cre03.g144524] or Cre14.g611552.t1.1 [Cre14.g611552] or Cre14.g615550.t1.1 [Cre14.g615550] or Cre09.g391986.t1.1 [Cre09.g391986] or Cre03.g193500.t1.2 [Cre03.g193500] or Cre05.g234801.t1.1 [Cre05.g234801] or Cre06.g275150.t1.2 [Cre06.g275150] or Cre07.g325150.t1.1 [Cre07.g325150] or Cre12.g541352.t1.1 [Cre12.g541352] or Cre12.g498750.t1.1 [Cre12.g498750] or Cre17.g698600.t1.1 [Cre17.g698600] or Cre17.g699100.t1.1 [Cre17.g699100] or Cre07.g322900.t1.1 [Cre07.g322900] | -
acyl-CoA: diacylglycerol acyltransferase (18:4(5Z,9Z,12Z,15Z)) | 1,2-Diacyl-sn-glycerol (1,2-di-(11Z)-octadecenoyl, 18:1(11Z)/18:1(11Z)) + coniferonyl-coa + 4.2735 enzyme_ACOADAGAT18111Z18111Z1845Z9Z12Z15Z → CoA + Triacylglycerol (18:1(11Z)/18:1(11Z)/18:4(5Z,9Z,12Z,15Z)) + 4.2735 enzyme_ACOADAGAT18111Z18111Z1845Z9Z12Z15Z_rev | cytosol | - | Cre01.g045903.t1.1 [Cre01.g045903] or Cre12.g557750.t1.1 [Cre12.g557750] or Cre03.g205050.t1.2 [Cre03.g205050] or Cre09.g386912.t1.1 [Cre09.g386912] or Cre06.g299050.t1.2 [Cre06.g299050] or Cre02.g079050.t1.1 [Cre02.g079050] | -
triacylglycerol acylhydrolase (18:1(11Z)/18:1(11Z)/18:4(5Z,9Z,12Z,15Z)) | H2O + Triacylglycerol (18:1(11Z)/18:1(11Z)/18:4(5Z,9Z,12Z,15Z)) + 4.2735 enzyme_TAGAH18111Z18111Z1845Z9Z12Z15Z → 1,2-Diacyl-sn-glycerol (1,2-di-(11Z)-octadecenoyl, 18:1(11Z)/18:1(11Z)) + coniferonic acid (18:4(5Z,9Z,12Z,15Z)) + 4.2735 enzyme_TAGAH18111Z18111Z1845Z9Z12Z15Z_rev | cytosol | - | Cre01.g002400.t1.1 [Cre01.g002400] or Cre03.g144524.t1.1 [Cre03.g144524] or Cre14.g611552.t1.1 [Cre14.g611552] or Cre14.g615550.t1.1 [Cre14.g615550] or Cre09.g391986.t1.1 [Cre09.g391986] or Cre03.g193500.t1.2 [Cre03.g193500] or Cre05.g234801.t1.1 [Cre05.g234801] or Cre06.g275150.t1.2 [Cre06.g275150] or Cre07.g325150.t1.1 [Cre07.g325150] or Cre12.g541352.t1.1 [Cre12.g541352] or Cre12.g498750.t1.1 [Cre12.g498750] or Cre17.g698600.t1.1 [Cre17.g698600] or Cre17.g699100.t1.1 [Cre17.g699100] or Cre07.g322900.t1.1 [Cre07.g322900] | -
betaine lipid synthase (3-amino-3-carboxypropyltransferase) (18:1(11Z)/18:1(11Z)) | 1,2-Diacyl-sn-glycerol (1,2-di-(11Z)-octadecenoyl, 18:1(11Z)/18:1(11Z)) + S-Adenosyl-L-methionine + 4.2735 enzyme_ACPT18111Z18111Z → 5-Methylthioadenosine + diacylglycerolhomoserine (18:1(11Z)/18:1(11Z)) + H+ + 4.2735 enzyme_ACPT18111Z18111Z_rev | cytosol | - | Cre07.g324200.t1.2 [Cre07.g324200] | -
betaine lipid synthase (trimethylase) (18:1(11Z)/18:1(11Z)) | 3 S-Adenosyl-L-methionine + diacylglycerolhomoserine (18:1(11Z)/18:1(11Z)) + 4.2735 enzyme_TM18111Z18111Z → 3 S-Adenosyl-L-homocysteine + diacylglyceryl-N,N,N-trimethylhomoserine (18:1(11Z)/18:1(11Z)) + 3 H+ + 4.2735 enzyme_TM18111Z18111Z_rev | cytosol | - | Cre07.g324200.t1.2 [Cre07.g324200] | -
1,2-diacyl-sn-glycerol acylhydrolase (18:1(11Z)/18:1(11Z)) | 1,2-Diacyl-sn-glycerol (1,2-di-(11Z)-octadecenoyl, 18:1(11Z)/18:1(11Z)) + H2O + 4.2735 enzyme_DAGAH18111Z18111Z → H+ + 1-monoacylglycerol (18:1(11Z)) + octadecenoate (18:1(11Z)) + 4.2735 enzyme_DAGAH18111Z18111Z_rev | cytosol | - | Cre01.g002400.t1.1 [Cre01.g002400] or Cre03.g144524.t1.1 [Cre03.g144524] or Cre14.g611552.t1.1 [Cre14.g611552] or Cre14.g615550.t1.1 [Cre14.g615550] or Cre09.g391986.t1.1 [Cre09.g391986] or Cre03.g193500.t1.2 [Cre03.g193500] or Cre05.g234801.t1.1 [Cre05.g234801] or Cre06.g275150.t1.2 [Cre06.g275150] or Cre07.g325150.t1.1 [Cre07.g325150] or Cre12.g541352.t1.1 [Cre12.g541352] or Cre12.g498750.t1.1 [Cre12.g498750] or Cre17.g698600.t1.1 [Cre17.g698600] or Cre17.g699100.t1.1 [Cre17.g699100] or Cre07.g322900.t1.1 [Cre07.g322900] | -
1-acylglycerol acylhydrolase (18:1(11Z)) | H2O + 1-monoacylglycerol (18:1(11Z)) + 4.2735 enzyme_MAGAH18111Z → Glycerol + H+ + octadecenoate (18:1(11Z)) + 4.2735 enzyme_MAGAH18111Z_rev | cytosol | - | Cre01.g028250.t1.2 [Cre01.g028250] or Cre01.g038900.t1.1 [Cre01.g038900] | -
diacylglycerol kinase (18:1(11Z)/18:1(11Z)) | 1,2-Diacyl-sn-glycerol (1,2-di-(11Z)-octadecenoyl, 18:1(11Z)/18:1(11Z)) + ATP + 4.2735 enzyme_DAGK181 → ADP + H+ + 1-(11Z)-octadecenoyl,2-(11Z)-octadecenoyl-sn-glycerol 3-phosphate + 4.2735 enzyme_DAGK181_rev | cytosol | - | Cre07.g312400.t1.1 [Cre07.g312400] or Cre07.g325550.t1.1 [Cre07.g325550] | -
phosphatidate phosphatase (18:1(11Z)/18:1(11Z)) | H2O + 1-(11Z)-octadecenoyl,2-(11Z)-octadecenoyl-sn-glycerol 3-phosphate → 1,2-Diacyl-sn-glycerol (1,2-di-(11Z)-octadecenoyl, 18:1(11Z)/18:1(11Z)) + Phosphate | cytosol | - | - | -
phospholipid: diacylglycerol acyltransferase (16:0) | 1,2-Diacyl-sn-glycerol (1,2-di-(11Z)-octadecenoyl, 18:1(11Z)/18:1(11Z)) + 1-(11Z)-octadecenoyl,2-hexadecanoyl-sn-glycerol 3-phosphate + 4.2735 enzyme_PLDAGAT18111Z18111Z1601 → 1-octadec-11-enoyl-sn-glycerol 3-phosphate + Triacylglycerol (18:1(11Z)/18:1(11Z)/16:0) + 4.2735 enzyme_PLDAGAT18111Z18111Z1601_rev | cytosol | - | Cre02.g106400.t1.1 [Cre02.g106400] | -
1-octadec-11-enoyl-sn-glycerol 3-phosphate O-acyltransferase (n-C16:0) (CoA substrate) | 1-octadec-11-enoyl-sn-glycerol 3-phosphate + Palmitoyl-CoA (n-C16:0CoA) + 4.2735 enzyme_AGPATCOA18111Z160 → CoA + 1-(11Z)-octadecenoyl,2-hexadecanoyl-sn-glycerol 3-phosphate + 4.2735 enzyme_AGPATCOA18111Z160_rev | cytosol | - | Cre09.g398289.t1.1 [Cre09.g398289] | -
phospholipid: diacylglycerol acyltransferase (16:0) | 1,2-Diacyl-sn-glycerol (1-hexadecanoyl,2-(11Z)-octadecenoyl, 16:0/18:1(11Z)) + 1-(11Z)-octadecenoyl,2-hexadecanoyl-sn-glycerol 3-phosphate + 4.2735 enzyme_PLDAGAT16018111Z1601 → 1-octadec-11-enoyl-sn-glycerol 3-phosphate + Triacylglycerol (16:0/18:1(11Z)/16:0) + 4.2735 enzyme_PLDAGAT16018111Z1601_rev | cytosol | - | Cre02.g106400.t1.1 [Cre02.g106400] | -
1-octadec-11-enoyl-sn-glycerol 3-phosphate O-acyltransferase ((11Z)-C18:1) (CoA substrate) | 1-octadec-11-enoyl-sn-glycerol 3-phosphate + (11Z)-octadecenoyl-coa + 4.2735 enzyme_AGPATCOA18111Z18111Z → CoA + 1-(11Z)-octadecenoyl,2-(11Z)-octadecenoyl-sn-glycerol 3-phosphate + 4.2735 enzyme_AGPATCOA18111Z18111Z_rev | cytosol | - | Cre09.g398289.t1.1 [Cre09.g398289] | -
phospholipid: diacylglycerol acyltransferase (18:1(11Z)) | 1,2-Diacyl-sn-glycerol (1-hexadecanoyl,2-(11Z)-octadecenoyl, 16:0/18:1(11Z)) + 1-(11Z)-octadecenoyl,2-(11Z)-octadecenoyl-sn-glycerol 3-phosphate + 4.2735 enzyme_PLDAGAT16018111Z18111Z2 → 1-octadec-11-enoyl-sn-glycerol 3-phosphate + Triacylglycerol (16:0/18:1(11Z)/18:1(11Z)) + 4.2735 enzyme_PLDAGAT16018111Z18111Z2_rev | cytosol | - | Cre02.g106400.t1.1 [Cre02.g106400] | -
1-octadec-11-enoyl-sn-glycerol 3-phosphate O-acyltransferase ((9Z)-C18:1) (CoA substrate) | 1-octadec-11-enoyl-sn-glycerol 3-phosphate + (9Z)-octadecenoyl-coa + 4.2735 enzyme_AGPATCOA18111Z1819Z → CoA + 1-(11Z)-octadecenoyl,2-(9Z)-octadecenoyl-sn-glycerol 3-phosphate + 4.2735 enzyme_AGPATCOA18111Z1819Z_rev | cytosol | - | Cre09.g398289.t1.1 [Cre09.g398289] | -
phosphatidate phosphatase (18:1(11Z)/18:1(9Z)) | H2O + 1-(11Z)-octadecenoyl,2-(9Z)-octadecenoyl-sn-glycerol 3-phosphate → 1,2-Diacyl-sn-glycerol (1-(11Z)-octadecenoyl,2-(9Z)-octadecenoyl, 18:1(11Z)/18:1(9Z)) + Phosphate | cytosol | - | - | -
acyl-CoA: diacylglycerol acyltransferase (16:0) | 1,2-Diacyl-sn-glycerol (1-(11Z)-octadecenoyl,2-(9Z)-octadecenoyl, 18:1(11Z)/18:1(9Z)) + Palmitoyl-CoA (n-C16:0CoA) + 4.2735 enzyme_ACOADAGAT18111Z1819Z160 → CoA + Triacylglycerol (18:1(11Z)/18:1(9Z)/16:0) + 4.2735 enzyme_ACOADAGAT18111Z1819Z160_rev | cytosol | - | Cre01.g045903.t1.1 [Cre01.g045903] or Cre12.g557750.t1.1 [Cre12.g557750] or Cre03.g205050.t1.2 [Cre03.g205050] or Cre09.g386912.t1.1 [Cre09.g386912] or Cre06.g299050.t1.2 [Cre06.g299050] or Cre02.g079050.t1.1 [Cre02.g079050] | -
triacylglycerol acylhydrolase (18:1(11Z)/18:1(9Z)/16:0) | H2O + Triacylglycerol (18:1(11Z)/18:1(9Z)/16:0) + 4.2735 enzyme_TAGAH18111Z1819Z160 → 1,2-Diacyl-sn-glycerol (1-(11Z)-octadecenoyl,2-(9Z)-octadecenoyl, 18:1(11Z)/18:1(9Z)) + H+ + Hexadecanoate (n-C16:0) + 4.2735 enzyme_TAGAH18111Z1819Z160_rev | cytosol | - | Cre01.g002400.t1.1 [Cre01.g002400] or Cre03.g144524.t1.1 [Cre03.g144524] or Cre14.g611552.t1.1 [Cre14.g611552] or Cre14.g615550.t1.1 [Cre14.g615550] or Cre09.g391986.t1.1 [Cre09.g391986] or Cre03.g193500.t1.2 [Cre03.g193500] or Cre05.g234801.t1.1 [Cre05.g234801] or Cre06.g275150.t1.2 [Cre06.g275150] or Cre07.g325150.t1.1 [Cre07.g325150] or Cre12.g541352.t1.1 [Cre12.g541352] or Cre12.g498750.t1.1 [Cre12.g498750] or Cre17.g698600.t1.1 [Cre17.g698600] or Cre17.g699100.t1.1 [Cre17.g699100] or Cre07.g322900.t1.1 [Cre07.g322900] | -
acyl-CoA: diacylglycerol acyltransferase (18:0) | 1,2-Diacyl-sn-glycerol (1-(11Z)-octadecenoyl,2-(9Z)-octadecenoyl, 18:1(11Z)/18:1(9Z)) + octadecanoyl-coa + 4.2735 enzyme_ACOADAGAT18111Z1819Z180 → CoA + Triacylglycerol (18:1(11Z)/18:1(9Z)/18:0) + 4.2735 enzyme_ACOADAGAT18111Z1819Z180_rev | cytosol | - | Cre01.g045903.t1.1 [Cre01.g045903] or Cre12.g557750.t1.1 [Cre12.g557750] or Cre03.g205050.t1.2 [Cre03.g205050] or Cre09.g386912.t1.1 [Cre09.g386912] or Cre06.g299050.t1.2 [Cre06.g299050] or Cre02.g079050.t1.1 [Cre02.g079050] | -
triacylglycerol acylhydrolase (18:1(11Z)/18:1(9Z)/18:0) | H2O + Triacylglycerol (18:1(11Z)/18:1(9Z)/18:0) + 4.2735 enzyme_TAGAH18111Z1819Z180 → 1,2-Diacyl-sn-glycerol (1-(11Z)-octadecenoyl,2-(9Z)-octadecenoyl, 18:1(11Z)/18:1(9Z)) + H+ + octadecanoate (n-C18:0) + 4.2735 enzyme_TAGAH18111Z1819Z180_rev | cytosol | - | Cre01.g002400.t1.1 [Cre01.g002400] or Cre03.g144524.t1.1 [Cre03.g144524] or Cre14.g611552.t1.1 [Cre14.g611552] or Cre14.g615550.t1.1 [Cre14.g615550] or Cre09.g391986.t1.1 [Cre09.g391986] or Cre03.g193500.t1.2 [Cre03.g193500] or Cre05.g234801.t1.1 [Cre05.g234801] or Cre06.g275150.t1.2 [Cre06.g275150] or Cre07.g325150.t1.1 [Cre07.g325150] or Cre12.g541352.t1.1 [Cre12.g541352] or Cre12.g498750.t1.1 [Cre12.g498750] or Cre17.g698600.t1.1 [Cre17.g698600] or Cre17.g699100.t1.1 [Cre17.g699100] or Cre07.g322900.t1.1 [Cre07.g322900] | -
acyl-CoA: diacylglycerol acyltransferase (18:1(11Z)) | 1,2-Diacyl-sn-glycerol (1-(11Z)-octadecenoyl,2-(9Z)-octadecenoyl, 18:1(11Z)/18:1(9Z)) + (11Z)-octadecenoyl-coa + 4.2735 enzyme_ACOADAGAT18111Z1819Z18111Z → CoA + Triacylglycerol (18:1(11Z)/18:1(9Z)/18:1(11Z)) + 4.2735 enzyme_ACOADAGAT18111Z1819Z18111Z_rev | cytosol | - | Cre01.g045903.t1.1 [Cre01.g045903] or Cre12.g557750.t1.1 [Cre12.g557750] or Cre03.g205050.t1.2 [Cre03.g205050] or Cre09.g386912.t1.1 [Cre09.g386912] or Cre06.g299050.t1.2 [Cre06.g299050] or Cre02.g079050.t1.1 [Cre02.g079050] | -
triacylglycerol acylhydrolase (18:1(11Z)/18:1(9Z)/18:1(11Z)) | H2O + Triacylglycerol (18:1(11Z)/18:1(9Z)/18:1(11Z)) + 4.2735 enzyme_TAGAH18111Z1819Z18111Z → 1,2-Diacyl-sn-glycerol (1-(11Z)-octadecenoyl,2-(9Z)-octadecenoyl, 18:1(11Z)/18:1(9Z)) + H+ + octadecenoate (18:1(11Z)) + 4.2735 enzyme_TAGAH18111Z1819Z18111Z_rev | cytosol | - | Cre01.g002400.t1.1 [Cre01.g002400] or Cre03.g144524.t1.1 [Cre03.g144524] or Cre14.g611552.t1.1 [Cre14.g611552] or Cre14.g615550.t1.1 [Cre14.g615550] or Cre09.g391986.t1.1 [Cre09.g391986] or Cre03.g193500.t1.2 [Cre03.g193500] or Cre05.g234801.t1.1 [Cre05.g234801] or Cre06.g275150.t1.2 [Cre06.g275150] or Cre07.g325150.t1.1 [Cre07.g325150] or Cre12.g541352.t1.1 [Cre12.g541352] or Cre12.g498750.t1.1 [Cre12.g498750] or Cre17.g698600.t1.1 [Cre17.g698600] or Cre17.g699100.t1.1 [Cre17.g699100] or Cre07.g322900.t1.1 [Cre07.g322900] | -
acyl-CoA: diacylglycerol acyltransferase (18:1(9Z)) | 1,2-Diacyl-sn-glycerol (1-(11Z)-octadecenoyl,2-(9Z)-octadecenoyl, 18:1(11Z)/18:1(9Z)) + (9Z)-octadecenoyl-coa + 4.2735 enzyme_ACOADAGAT18111Z1819Z1819Z → CoA + Triacylglycerol (18:1(11Z)/18:1(9Z)/18:1(9Z)) + 4.2735 enzyme_ACOADAGAT18111Z1819Z1819Z_rev | cytosol | - | Cre01.g045903.t1.1 [Cre01.g045903] or Cre12.g557750.t1.1 [Cre12.g557750] or Cre03.g205050.t1.2 [Cre03.g205050] or Cre09.g386912.t1.1 [Cre09.g386912] or Cre06.g299050.t1.2 [Cre06.g299050] or Cre02.g079050.t1.1 [Cre02.g079050] | -
triacylglycerol acylhydrolase (18:1(11Z)/18:1(9Z)/18:1(9Z)) | H2O + Triacylglycerol (18:1(11Z)/18:1(9Z)/18:1(9Z)) + 4.2735 enzyme_TAGAH18111Z1819Z1819Z → 1,2-Diacyl-sn-glycerol (1-(11Z)-octadecenoyl,2-(9Z)-octadecenoyl, 18:1(11Z)/18:1(9Z)) + H+ + octadecenoate (18:1(9Z)) + 4.2735 enzyme_TAGAH18111Z1819Z1819Z_rev | cytosol | - | Cre01.g002400.t1.1 [Cre01.g002400] or Cre03.g144524.t1.1 [Cre03.g144524] or Cre14.g611552.t1.1 [Cre14.g611552] or Cre14.g615550.t1.1 [Cre14.g615550] or Cre09.g391986.t1.1 [Cre09.g391986] or Cre03.g193500.t1.2 [Cre03.g193500] or Cre05.g234801.t1.1 [Cre05.g234801] or Cre06.g275150.t1.2 [Cre06.g275150] or Cre07.g325150.t1.1 [Cre07.g325150] or Cre12.g541352.t1.1 [Cre12.g541352] or Cre12.g498750.t1.1 [Cre12.g498750] or Cre17.g698600.t1.1 [Cre17.g698600] or Cre17.g699100.t1.1 [Cre17.g699100] or Cre07.g322900.t1.1 [Cre07.g322900] | -
acyl-CoA: diacylglycerol acyltransferase (18:3(5Z,9Z,12Z)) | 1,2-Diacyl-sn-glycerol (1-(11Z)-octadecenoyl,2-(9Z)-octadecenoyl, 18:1(11Z)/18:1(9Z)) + pinolenyl-coa + 4.2735 enzyme_ACOADAGAT18111Z1819Z1835Z9Z12Z → CoA + Triacylglycerol (18:1(11Z)/18:1(9Z)/18:3(5Z,9Z,12Z)) + 4.2735 enzyme_ACOADAGAT18111Z1819Z1835Z9Z12Z_rev | cytosol | - | Cre01.g045903.t1.1 [Cre01.g045903] or Cre12.g557750.t1.1 [Cre12.g557750] or Cre03.g205050.t1.2 [Cre03.g205050] or Cre09.g386912.t1.1 [Cre09.g386912] or Cre06.g299050.t1.2 [Cre06.g299050] or Cre02.g079050.t1.1 [Cre02.g079050] | -
triacylglycerol acylhydrolase (18:1(11Z)/18:1(9Z)/18:3(5Z,9Z,12Z)) | H2O + Triacylglycerol (18:1(11Z)/18:1(9Z)/18:3(5Z,9Z,12Z)) + 4.2735 enzyme_TAGAH18111Z1819Z1835Z9Z12Z → 1,2-Diacyl-sn-glycerol (1-(11Z)-octadecenoyl,2-(9Z)-octadecenoyl, 18:1(11Z)/18:1(9Z)) + H+ + pinolenic acid (18:3(5Z,9Z,12Z)) + 4.2735 enzyme_TAGAH18111Z1819Z1835Z9Z12Z_rev | cytosol | - | Cre01.g002400.t1.1 [Cre01.g002400] or Cre03.g144524.t1.1 [Cre03.g144524] or Cre14.g611552.t1.1 [Cre14.g611552] or Cre14.g615550.t1.1 [Cre14.g615550] or Cre09.g391986.t1.1 [Cre09.g391986] or Cre03.g193500.t1.2 [Cre03.g193500] or Cre05.g234801.t1.1 [Cre05.g234801] or Cre06.g275150.t1.2 [Cre06.g275150] or Cre07.g325150.t1.1 [Cre07.g325150] or Cre12.g541352.t1.1 [Cre12.g541352] or Cre12.g498750.t1.1 [Cre12.g498750] or Cre17.g698600.t1.1 [Cre17.g698600] or Cre17.g699100.t1.1 [Cre17.g699100] or Cre07.g322900.t1.1 [Cre07.g322900] | -
acyl-CoA: diacylglycerol acyltransferase (18:4(5Z,9Z,12Z,15Z)) | 1,2-Diacyl-sn-glycerol (1-(11Z)-octadecenoyl,2-(9Z)-octadecenoyl, 18:1(11Z)/18:1(9Z)) + coniferonyl-coa + 4.2735 enzyme_ACOADAGAT18111Z1819Z1845Z9Z12Z15Z → CoA + Triacylglycerol (18:1(11Z)/18:1(9Z)/18:4(5Z,9Z,12Z,15Z)) + 4.2735 enzyme_ACOADAGAT18111Z1819Z1845Z9Z12Z15Z_rev | cytosol | - | Cre01.g045903.t1.1 [Cre01.g045903] or Cre12.g557750.t1.1 [Cre12.g557750] or Cre03.g205050.t1.2 [Cre03.g205050] or Cre09.g386912.t1.1 [Cre09.g386912] or Cre06.g299050.t1.2 [Cre06.g299050] or Cre02.g079050.t1.1 [Cre02.g079050] | -
triacylglycerol acylhydrolase (18:1(11Z)/18:1(9Z)/18:4(5Z,9Z,12Z,15Z)) | H2O + Triacylglycerol (18:1(11Z)/18:1(9Z)/18:4(5Z,9Z,12Z,15Z)) + 4.2735 enzyme_TAGAH18111Z1819Z1845Z9Z12Z15Z → 1,2-Diacyl-sn-glycerol (1-(11Z)-octadecenoyl,2-(9Z)-octadecenoyl, 18:1(11Z)/18:1(9Z)) + coniferonic acid (18:4(5Z,9Z,12Z,15Z)) + 4.2735 enzyme_TAGAH18111Z1819Z1845Z9Z12Z15Z_rev | cytosol | - | Cre01.g002400.t1.1 [Cre01.g002400] or Cre03.g144524.t1.1 [Cre03.g144524] or Cre14.g611552.t1.1 [Cre14.g611552] or Cre14.g615550.t1.1 [Cre14.g615550] or Cre09.g391986.t1.1 [Cre09.g391986] or Cre03.g193500.t1.2 [Cre03.g193500] or Cre05.g234801.t1.1 [Cre05.g234801] or Cre06.g275150.t1.2 [Cre06.g275150] or Cre07.g325150.t1.1 [Cre07.g325150] or Cre12.g541352.t1.1 [Cre12.g541352] or Cre12.g498750.t1.1 [Cre12.g498750] or Cre17.g698600.t1.1 [Cre17.g698600] or Cre17.g699100.t1.1 [Cre17.g699100] or Cre07.g322900.t1.1 [Cre07.g322900] | -
betaine lipid synthase (3-amino-3-carboxypropyltransferase) (18:1(11Z)/18:1(9Z)) | 1,2-Diacyl-sn-glycerol (1-(11Z)-octadecenoyl,2-(9Z)-octadecenoyl, 18:1(11Z)/18:1(9Z)) + S-Adenosyl-L-methionine + 4.2735 enzyme_ACPT18111Z1819Z → 5-Methylthioadenosine + diacylglycerolhomoserine (18:1(11Z)/18:1(9Z)) + H+ + 4.2735 enzyme_ACPT18111Z1819Z_rev | cytosol | - | Cre07.g324200.t1.2 [Cre07.g324200] | -
betaine lipid synthase (trimethylase) (18:1(11Z)/18:1(9Z)) | 3 S-Adenosyl-L-methionine + diacylglycerolhomoserine (18:1(11Z)/18:1(9Z)) + 4.2735 enzyme_TM18111Z1819Z → 3 S-Adenosyl-L-homocysteine + diacylglyceryl-N,N,N-trimethylhomoserine (18:1(11Z)/18:1(9Z)) + 3 H+ + 4.2735 enzyme_TM18111Z1819Z_rev | cytosol | - | Cre07.g324200.t1.2 [Cre07.g324200] | -
oleate desaturase (18:1(11Z)/18:2(9Z,12Z)) (DGTS) | diacylglyceryl-N,N,N-trimethylhomoserine (18:1(11Z)/18:1(9Z)) + 2 NADH + O2 + 4.2735 enzyme_DGTSDS18111Z1829Z12Z → diacylglyceryl-N,N,N-trimethylhomoserine (18:1(11Z)/18:2(9Z,12Z)) + 2 H2O + 2 NAD+ + 4.2735 enzyme_DGTSDS18111Z1829Z12Z_rev | cytosol | - | Cre13.g590500.t1.1 [Cre13.g590500] or Cre17.g711150.t1.2 [Cre17.g711150] or Cre06.g288650.t1.2 [Cre06.g288650] | -
delta5 desaturase (18:1(11Z)/18:3(5Z,9Z,12Z)) (DGTS) | diacylglyceryl-N,N,N-trimethylhomoserine (18:1(11Z)/18:2(9Z,12Z)) + 2 NADH + O2 + 4.2735 enzyme_DGTSD5DS18111Z1835Z9Z12Z → diacylglyceryl-N,N,N-trimethylhomoserine (18:1(11Z)/18:3(5Z,9Z,12Z)) + 2 H2O + 2 NAD+ + 4.2735 enzyme_DGTSD5DS18111Z1835Z9Z12Z_rev | cytosol | - | Cre10.g453600.t1.2 [Cre10.g453600] or Cre13.g590500.t1.1 [Cre13.g590500] or Cre17.g711150.t1.2 [Cre17.g711150] or Cre06.g288650.t1.2 [Cre06.g288650] | -
linoleate desaturase (18:1(11Z)/18:4(5Z,9Z,12Z,15Z)) (DGTS) | diacylglyceryl-N,N,N-trimethylhomoserine (18:1(11Z)/18:3(5Z,9Z,12Z)) + 2 NADH + O2 + 4.2735 enzyme_DGTSDS18111Z1845Z9Z12Z15Z → diacylglyceryl-N,N,N-trimethylhomoserine (18:1(11Z)/18:4(5Z,9Z,12Z,15Z)) + 2 H2O + 2 NAD+ + 4.2735 enzyme_DGTSDS18111Z1845Z9Z12Z15Z_rev | cytosol | - | Cre01.g037600.t1.1 [Cre01.g037600] or Cre01.g037650.t1.2 [Cre01.g037650] or Cre01.g037700.t1.2 [Cre01.g037700] or Cre13.g590500.t1.1 [Cre13.g590500] or Cre17.g711150.t1.2 [Cre17.g711150] or Cre06.g288650.t1.2 [Cre06.g288650] | -
1,2-diacyl-sn-glycerol acylhydrolase (18:1(11Z)/18:1(9Z)) | 1,2-Diacyl-sn-glycerol (1-(11Z)-octadecenoyl,2-(9Z)-octadecenoyl, 18:1(11Z)/18:1(9Z)) + H2O + 4.2735 enzyme_DAGAH18111Z1819Z → H+ + 1-monoacylglycerol (18:1(11Z)) + octadecenoate (18:1(9Z)) + 4.2735 enzyme_DAGAH18111Z1819Z_rev | cytosol | - | Cre01.g002400.t1.1 [Cre01.g002400] or Cre03.g144524.t1.1 [Cre03.g144524] or Cre14.g611552.t1.1 [Cre14.g611552] or Cre14.g615550.t1.1 [Cre14.g615550] or Cre09.g391986.t1.1 [Cre09.g391986] or Cre03.g193500.t1.2 [Cre03.g193500] or Cre05.g234801.t1.1 [Cre05.g234801] or Cre06.g275150.t1.2 [Cre06.g275150] or Cre07.g325150.t1.1 [Cre07.g325150] or Cre12.g541352.t1.1 [Cre12.g541352] or Cre12.g498750.t1.1 [Cre12.g498750] or Cre17.g698600.t1.1 [Cre17.g698600] or Cre17.g699100.t1.1 [Cre17.g699100] or Cre07.g322900.t1.1 [Cre07.g322900] | -
diacylglycerol kinase (18:1(11Z)/18:1(9Z)) | 1,2-Diacyl-sn-glycerol (1-(11Z)-octadecenoyl,2-(9Z)-octadecenoyl, 18:1(11Z)/18:1(9Z)) + ATP + 4.2735 enzyme_DAGK18111Z1819Z → ADP + H+ + 1-(11Z)-octadecenoyl,2-(9Z)-octadecenoyl-sn-glycerol 3-phosphate + 4.2735 enzyme_DAGK18111Z1819Z_rev | cytosol | - | Cre07.g312400.t1.1 [Cre07.g312400] or Cre07.g325550.t1.1 [Cre07.g325550] | -
phospholipid: diacylglycerol acyltransferase (18:1(9Z)) | 1,2-Diacyl-sn-glycerol (1-hexadecanoyl,2-(11Z)-octadecenoyl, 16:0/18:1(11Z)) + 1-(11Z)-octadecenoyl,2-(9Z)-octadecenoyl-sn-glycerol 3-phosphate + 4.2735 enzyme_PLDAGAT16018111Z1819Z3 → 1-octadec-11-enoyl-sn-glycerol 3-phosphate + Triacylglycerol (16:0/18:1(11Z)/18:1(9Z)) + 4.2735 enzyme_PLDAGAT16018111Z1819Z3_rev | cytosol | - | Cre02.g106400.t1.1 [Cre02.g106400] | -
phospholipid: diacylglycerol acyltransferase (18:1(9Z)) | 1,2-Diacyl-sn-glycerol (1-hexadecanoyl,2-(9Z)-octadecenoyl, 16:0/18:1(9Z)) + 1-(11Z)-octadecenoyl,2-(9Z)-octadecenoyl-sn-glycerol 3-phosphate + 4.2735 enzyme_PLDAGAT1601819Z1819Z3 → 1-octadec-11-enoyl-sn-glycerol 3-phosphate + Triacylglycerol (16:0/18:1(9Z)/18:1(9Z)) + 4.2735 enzyme_PLDAGAT1601819Z1819Z3_rev | cytosol | - | Cre02.g106400.t1.1 [Cre02.g106400] | -
phospholipid: diacylglycerol acyltransferase (18:1(9Z)) | 1,2-Diacyl-sn-glycerol (1-octadecanoyl,2-(9Z)-octadecenoyl, 18:0/18:1(9Z)) + 1-(11Z)-octadecenoyl,2-(9Z)-octadecenoyl-sn-glycerol 3-phosphate + 4.2735 enzyme_PLDAGAT1801819Z1819Z3 → 1-octadec-11-enoyl-sn-glycerol 3-phosphate + Triacylglycerol (18:0/18:1(9Z)/18:1(9Z)) + 4.2735 enzyme_PLDAGAT1801819Z1819Z3_rev | cytosol | - | Cre02.g106400.t1.1 [Cre02.g106400] | -
phospholipid: diacylglycerol acyltransferase (18:1(9Z)) | 1,2-Diacyl-sn-glycerol (1,2-di-(11Z)-octadecenoyl, 18:1(11Z)/18:1(11Z)) + 1-(11Z)-octadecenoyl,2-(9Z)-octadecenoyl-sn-glycerol 3-phosphate + 4.2735 enzyme_PLDAGAT18111Z18111Z1819Z3 → 1-octadec-11-enoyl-sn-glycerol 3-phosphate + Triacylglycerol (18:1(11Z)/18:1(11Z)/18:1(9Z)) + 4.2735 enzyme_PLDAGAT18111Z18111Z1819Z3_rev | cytosol | - | Cre02.g106400.t1.1 [Cre02.g106400] | -
phospholipid: diacylglycerol acyltransferase (18:1(9Z)) | 1,2-Diacyl-sn-glycerol (1-(11Z)-octadecenoyl,2-(9Z)-octadecenoyl, 18:1(11Z)/18:1(9Z)) + 1-(11Z)-octadecenoyl,2-(9Z)-octadecenoyl-sn-glycerol 3-phosphate + 4.2735 enzyme_PLDAGAT18111Z1819Z1819Z3 → 1-octadec-11-enoyl-sn-glycerol 3-phosphate + Triacylglycerol (18:1(11Z)/18:1(9Z)/18:1(9Z)) + 4.2735 enzyme_PLDAGAT18111Z1819Z1819Z3_rev | cytosol | - | Cre02.g106400.t1.1 [Cre02.g106400] | -
phospholipid: diacylglycerol acyltransferase (18:1(9Z)) | 1,2-Diacyl-sn-glycerol (1-(9Z)-octadecenoyl,2-(11Z)-octadecenoyl, 18:1(9Z)/18:1(11Z)) + 1-(11Z)-octadecenoyl,2-(9Z)-octadecenoyl-sn-glycerol 3-phosphate + 4.2735 enzyme_PLDAGAT1819Z18111Z1819Z3 → 1-octadec-11-enoyl-sn-glycerol 3-phosphate + Triacylglycerol (18:1(9Z)/18:1(11Z)/18:1(9Z)) + 4.2735 enzyme_PLDAGAT1819Z18111Z1819Z3_rev | cytosol | - | Cre02.g106400.t1.1 [Cre02.g106400] | -
triacylglycerol acylhydrolase (18:1(9Z)/18:1(11Z)/18:1(9Z)) | H2O + Triacylglycerol (18:1(9Z)/18:1(11Z)/18:1(9Z)) + 4.2735 enzyme_TAGAH1819Z18111Z1819Z → 1,2-Diacyl-sn-glycerol (1-(9Z)-octadecenoyl,2-(11Z)-octadecenoyl, 18:1(9Z)/18:1(11Z)) + H+ + octadecenoate (18:1(9Z)) + 4.2735 enzyme_TAGAH1819Z18111Z1819Z_rev | cytosol | - | Cre01.g002400.t1.1 [Cre01.g002400] or Cre03.g144524.t1.1 [Cre03.g144524] or Cre14.g611552.t1.1 [Cre14.g611552] or Cre14.g615550.t1.1 [Cre14.g615550] or Cre09.g391986.t1.1 [Cre09.g391986] or Cre03.g193500.t1.2 [Cre03.g193500] or Cre05.g234801.t1.1 [Cre05.g234801] or Cre06.g275150.t1.2 [Cre06.g275150] or Cre07.g325150.t1.1 [Cre07.g325150] or Cre12.g541352.t1.1 [Cre12.g541352] or Cre12.g498750.t1.1 [Cre12.g498750] or Cre17.g698600.t1.1 [Cre17.g698600] or Cre17.g699100.t1.1 [Cre17.g699100] or Cre07.g322900.t1.1 [Cre07.g322900] | -
acyl-CoA: diacylglycerol acyltransferase (16:0) | 1,2-Diacyl-sn-glycerol (1-(9Z)-octadecenoyl,2-(11Z)-octadecenoyl, 18:1(9Z)/18:1(11Z)) + Palmitoyl-CoA (n-C16:0CoA) + 4.2735 enzyme_ACOADAGAT1819Z18111Z160 → CoA + Triacylglycerol (18:1(9Z)/18:1(11Z)/16:0) + 4.2735 enzyme_ACOADAGAT1819Z18111Z160_rev | cytosol | - | Cre01.g045903.t1.1 [Cre01.g045903] or Cre12.g557750.t1.1 [Cre12.g557750] or Cre03.g205050.t1.2 [Cre03.g205050] or Cre09.g386912.t1.1 [Cre09.g386912] or Cre06.g299050.t1.2 [Cre06.g299050] or Cre02.g079050.t1.1 [Cre02.g079050] | -
triacylglycerol acylhydrolase (18:1(9Z)/18:1(11Z)/16:0) | H2O + Triacylglycerol (18:1(9Z)/18:1(11Z)/16:0) + 4.2735 enzyme_TAGAH1819Z18111Z160 → 1,2-Diacyl-sn-glycerol (1-(9Z)-octadecenoyl,2-(11Z)-octadecenoyl, 18:1(9Z)/18:1(11Z)) + H+ + Hexadecanoate (n-C16:0) + 4.2735 enzyme_TAGAH1819Z18111Z160_rev | cytosol | - | Cre01.g002400.t1.1 [Cre01.g002400] or Cre03.g144524.t1.1 [Cre03.g144524] or Cre14.g611552.t1.1 [Cre14.g611552] or Cre14.g615550.t1.1 [Cre14.g615550] or Cre09.g391986.t1.1 [Cre09.g391986] or Cre03.g193500.t1.2 [Cre03.g193500] or Cre05.g234801.t1.1 [Cre05.g234801] or Cre06.g275150.t1.2 [Cre06.g275150] or Cre07.g325150.t1.1 [Cre07.g325150] or Cre12.g541352.t1.1 [Cre12.g541352] or Cre12.g498750.t1.1 [Cre12.g498750] or Cre17.g698600.t1.1 [Cre17.g698600] or Cre17.g699100.t1.1 [Cre17.g699100] or Cre07.g322900.t1.1 [Cre07.g322900] | -

Subsystem: Glycerolipid metabolism